Beta oxidation of even-chain fatty acids (mitochondrial) in Homo sapiens (part 2 of 2)
Subsystem of ecModel_batch (SysBioChalmers/EnzymeConstrained_humanModels), a genome-scale metabolic model of Homo sapiens. It holds 311 reactions and 12 genes.

- 1.8769e-05 prot_P42765 [extracellular] + pmet_HMR_3416 [mitochondria] -> 11 acetyl-CoA [mitochondria] + 9 FADH2 [mitochondria] + 10 H+ [mitochondria] + 10 NADH [mitochondria]. (No9), encoded by ACAA2.
- 2.8637e-08 prot_Q9H845 [extracellular] + pmet_HMR_3416 [mitochondria] -> 11 acetyl-CoA [mitochondria] + 9 FADH2 [mitochondria] + 10 H+ [mitochondria] + 10 NADH [mitochondria]. (No10), encoded by ACAD9.
- (7Z,10Z,13Z,16Z)-docosatetraenoyl-CoA + 10 CoA + 6 FAD + 10 H2O + 10 NAD+ -> pmet_HMR_3421 in the mitochondria. (arm), encoded by ACAA1 or HSD17B10 or ACADVL or HADHA or ACADM or ECHS1 or HADHB or HADH or ACAA2 or ACAD9.
- 1.8769e-05 prot_P09110 [extracellular] + pmet_HMR_3421 [mitochondria] -> 11 acetyl-CoA [mitochondria] + 6 FADH2 [mitochondria] + 10 H+ [mitochondria] + 10 NADH [mitochondria]. (No1), encoded by ACAA1.
- 1.5288e-06 prot_Q99714 [extracellular] + pmet_HMR_3421 [mitochondria] -> 11 acetyl-CoA [mitochondria] + 6 FADH2 [mitochondria] + 10 H+ [mitochondria] + 10 NADH [mitochondria]. (No2), encoded by HSD17B10.
- 6.825e-06 prot_P49748 [extracellular] + pmet_HMR_3421 [mitochondria] -> 11 acetyl-CoA [mitochondria] + 6 FADH2 [mitochondria] + 10 H+ [mitochondria] + 10 NADH [mitochondria]. (No3), encoded by ACADVL.
- 2.3837e-06 prot_P40939 [extracellular] + pmet_HMR_3421 [mitochondria] -> 11 acetyl-CoA [mitochondria] + 6 FADH2 [mitochondria] + 10 H+ [mitochondria] + 10 NADH [mitochondria]. (No4), encoded by HADHA.
- 1.4468e-05 prot_P11310 [extracellular] + pmet_HMR_3421 [mitochondria] -> 11 acetyl-CoA [mitochondria] + 6 FADH2 [mitochondria] + 10 H+ [mitochondria] + 10 NADH [mitochondria]. (No5), encoded by ACADM.
- 4.9017e-08 prot_P30084 [extracellular] + pmet_HMR_3421 [mitochondria] -> 11 acetyl-CoA [mitochondria] + 6 FADH2 [mitochondria] + 10 H+ [mitochondria] + 10 NADH [mitochondria]. (No6), encoded by ECHS1.
- 1.8769e-05 prot_P55084 [extracellular] + pmet_HMR_3421 [mitochondria] -> 11 acetyl-CoA [mitochondria] + 6 FADH2 [mitochondria] + 10 H+ [mitochondria] + 10 NADH [mitochondria]. (No7), encoded by HADHB.
- 1.5288e-06 prot_Q16836 [extracellular] + pmet_HMR_3421 [mitochondria] -> 11 acetyl-CoA [mitochondria] + 6 FADH2 [mitochondria] + 10 H+ [mitochondria] + 10 NADH [mitochondria]. (No8), encoded by HADH.
- 1.8769e-05 prot_P42765 [extracellular] + pmet_HMR_3421 [mitochondria] -> 11 acetyl-CoA [mitochondria] + 6 FADH2 [mitochondria] + 10 H+ [mitochondria] + 10 NADH [mitochondria]. (No9), encoded by ACAA2.
- 2.8637e-08 prot_Q9H845 [extracellular] + pmet_HMR_3421 [mitochondria] -> 11 acetyl-CoA [mitochondria] + 6 FADH2 [mitochondria] + 10 H+ [mitochondria] + 10 NADH [mitochondria]. (No10), encoded by ACAD9.
- (4Z,7Z,10Z,13Z,16Z)-docosapentaenoyl-CoA + 10 CoA + 5 FAD + 10 H2O + 10 NAD+ -> pmet_HMR_3422 in the mitochondria. (arm), encoded by ACAA1 or HSD17B10 or ACADVL or HADHA or ACADM or ECHS1 or HADHB or HADH or ACAA2 or ACAD9.
- 1.8769e-05 prot_P09110 [extracellular] + pmet_HMR_3422 [mitochondria] -> 11 acetyl-CoA [mitochondria] + 5 FADH2 [mitochondria] + 10 H+ [mitochondria] + 10 NADH [mitochondria]. (No1), encoded by ACAA1.
- 1.5288e-06 prot_Q99714 [extracellular] + pmet_HMR_3422 [mitochondria] -> 11 acetyl-CoA [mitochondria] + 5 FADH2 [mitochondria] + 10 H+ [mitochondria] + 10 NADH [mitochondria]. (No2), encoded by HSD17B10.
- 6.825e-06 prot_P49748 [extracellular] + pmet_HMR_3422 [mitochondria] -> 11 acetyl-CoA [mitochondria] + 5 FADH2 [mitochondria] + 10 H+ [mitochondria] + 10 NADH [mitochondria]. (No3), encoded by ACADVL.
- 2.3837e-06 prot_P40939 [extracellular] + pmet_HMR_3422 [mitochondria] -> 11 acetyl-CoA [mitochondria] + 5 FADH2 [mitochondria] + 10 H+ [mitochondria] + 10 NADH [mitochondria]. (No4), encoded by HADHA.
- 1.4468e-05 prot_P11310 [extracellular] + pmet_HMR_3422 [mitochondria] -> 11 acetyl-CoA [mitochondria] + 5 FADH2 [mitochondria] + 10 H+ [mitochondria] + 10 NADH [mitochondria]. (No5), encoded by ACADM.
- 4.9017e-08 prot_P30084 [extracellular] + pmet_HMR_3422 [mitochondria] -> 11 acetyl-CoA [mitochondria] + 5 FADH2 [mitochondria] + 10 H+ [mitochondria] + 10 NADH [mitochondria]. (No6), encoded by ECHS1.
- 1.8769e-05 prot_P55084 [extracellular] + pmet_HMR_3422 [mitochondria] -> 11 acetyl-CoA [mitochondria] + 5 FADH2 [mitochondria] + 10 H+ [mitochondria] + 10 NADH [mitochondria]. (No7), encoded by HADHB.
- 1.5288e-06 prot_Q16836 [extracellular] + pmet_HMR_3422 [mitochondria] -> 11 acetyl-CoA [mitochondria] + 5 FADH2 [mitochondria] + 10 H+ [mitochondria] + 10 NADH [mitochondria]. (No8), encoded by HADH.
- 1.8769e-05 prot_P42765 [extracellular] + pmet_HMR_3422 [mitochondria] -> 11 acetyl-CoA [mitochondria] + 5 FADH2 [mitochondria] + 10 H+ [mitochondria] + 10 NADH [mitochondria]. (No9), encoded by ACAA2.
- 2.8637e-08 prot_Q9H845 [extracellular] + pmet_HMR_3422 [mitochondria] -> 11 acetyl-CoA [mitochondria] + 5 FADH2 [mitochondria] + 10 H+ [mitochondria] + 10 NADH [mitochondria]. (No10), encoded by ACAD9.
- (11Z,14Z)-eicosadienoyl-CoA + 9 CoA + 7 FAD + 9 H2O + 9 NAD+ -> pmet_HMR_3423 in the mitochondria. (arm), encoded by ACAA1 or HSD17B10 or ACADVL or HADHA or ACADM or ECHS1 or HADHB or HADH or ACAA2 or ACAD9.
- 1.8769e-05 prot_P09110 [extracellular] + pmet_HMR_3423 [mitochondria] -> 10 acetyl-CoA [mitochondria] + 7 FADH2 [mitochondria] + 9 H+ [mitochondria] + 9 NADH [mitochondria]. (No1), encoded by ACAA1.
- 1.3759e-06 prot_Q99714 [extracellular] + pmet_HMR_3423 [mitochondria] -> 10 acetyl-CoA [mitochondria] + 7 FADH2 [mitochondria] + 9 H+ [mitochondria] + 9 NADH [mitochondria]. (No2), encoded by HSD17B10.
- 6.825e-06 prot_P49748 [extracellular] + pmet_HMR_3423 [mitochondria] -> 10 acetyl-CoA [mitochondria] + 7 FADH2 [mitochondria] + 9 H+ [mitochondria] + 9 NADH [mitochondria]. (No3), encoded by ACADVL.
- 2.3837e-06 prot_P40939 [extracellular] + pmet_HMR_3423 [mitochondria] -> 10 acetyl-CoA [mitochondria] + 7 FADH2 [mitochondria] + 9 H+ [mitochondria] + 9 NADH [mitochondria]. (No4), encoded by HADHA.
- 1.4468e-05 prot_P11310 [extracellular] + pmet_HMR_3423 [mitochondria] -> 10 acetyl-CoA [mitochondria] + 7 FADH2 [mitochondria] + 9 H+ [mitochondria] + 9 NADH [mitochondria]. (No5), encoded by ACADM.
- 4.9017e-08 prot_P30084 [extracellular] + pmet_HMR_3423 [mitochondria] -> 10 acetyl-CoA [mitochondria] + 7 FADH2 [mitochondria] + 9 H+ [mitochondria] + 9 NADH [mitochondria]. (No6), encoded by ECHS1.
- 1.8769e-05 prot_P55084 [extracellular] + pmet_HMR_3423 [mitochondria] -> 10 acetyl-CoA [mitochondria] + 7 FADH2 [mitochondria] + 9 H+ [mitochondria] + 9 NADH [mitochondria]. (No7), encoded by HADHB.
- 1.3759e-06 prot_Q16836 [extracellular] + pmet_HMR_3423 [mitochondria] -> 10 acetyl-CoA [mitochondria] + 7 FADH2 [mitochondria] + 9 H+ [mitochondria] + 9 NADH [mitochondria]. (No8), encoded by HADH.
- 1.8769e-05 prot_P42765 [extracellular] + pmet_HMR_3423 [mitochondria] -> 10 acetyl-CoA [mitochondria] + 7 FADH2 [mitochondria] + 9 H+ [mitochondria] + 9 NADH [mitochondria]. (No9), encoded by ACAA2.
- 2.8637e-08 prot_Q9H845 [extracellular] + pmet_HMR_3423 [mitochondria] -> 10 acetyl-CoA [mitochondria] + 7 FADH2 [mitochondria] + 9 H+ [mitochondria] + 9 NADH [mitochondria]. (No10), encoded by ACAD9.
- (13Z,16Z)-docosadienoyl-CoA + 10 CoA + 8 FAD + 10 H2O + 10 NAD+ -> pmet_HMR_3424 in the mitochondria. (arm), encoded by ACAA1 or HSD17B10 or ACADVL or HADHA or ACADM or ECHS1 or HADHB or HADH or ACAA2 or ACAD9.
- 1.8769e-05 prot_P09110 [extracellular] + pmet_HMR_3424 [mitochondria] -> 11 acetyl-CoA [mitochondria] + 8 FADH2 [mitochondria] + 10 H+ [mitochondria] + 10 NADH [mitochondria]. (No1), encoded by ACAA1.
- 1.5288e-06 prot_Q99714 [extracellular] + pmet_HMR_3424 [mitochondria] -> 11 acetyl-CoA [mitochondria] + 8 FADH2 [mitochondria] + 10 H+ [mitochondria] + 10 NADH [mitochondria]. (No2), encoded by HSD17B10.
- 6.825e-06 prot_P49748 [extracellular] + pmet_HMR_3424 [mitochondria] -> 11 acetyl-CoA [mitochondria] + 8 FADH2 [mitochondria] + 10 H+ [mitochondria] + 10 NADH [mitochondria]. (No3), encoded by ACADVL.
- 2.3837e-06 prot_P40939 [extracellular] + pmet_HMR_3424 [mitochondria] -> 11 acetyl-CoA [mitochondria] + 8 FADH2 [mitochondria] + 10 H+ [mitochondria] + 10 NADH [mitochondria]. (No4), encoded by HADHA.
- 1.4468e-05 prot_P11310 [extracellular] + pmet_HMR_3424 [mitochondria] -> 11 acetyl-CoA [mitochondria] + 8 FADH2 [mitochondria] + 10 H+ [mitochondria] + 10 NADH [mitochondria]. (No5), encoded by ACADM.
- 4.9017e-08 prot_P30084 [extracellular] + pmet_HMR_3424 [mitochondria] -> 11 acetyl-CoA [mitochondria] + 8 FADH2 [mitochondria] + 10 H+ [mitochondria] + 10 NADH [mitochondria]. (No6), encoded by ECHS1.
- 1.8769e-05 prot_P55084 [extracellular] + pmet_HMR_3424 [mitochondria] -> 11 acetyl-CoA [mitochondria] + 8 FADH2 [mitochondria] + 10 H+ [mitochondria] + 10 NADH [mitochondria]. (No7), encoded by HADHB.
- 1.5288e-06 prot_Q16836 [extracellular] + pmet_HMR_3424 [mitochondria] -> 11 acetyl-CoA [mitochondria] + 8 FADH2 [mitochondria] + 10 H+ [mitochondria] + 10 NADH [mitochondria]. (No8), encoded by HADH.
- 1.8769e-05 prot_P42765 [extracellular] + pmet_HMR_3424 [mitochondria] -> 11 acetyl-CoA [mitochondria] + 8 FADH2 [mitochondria] + 10 H+ [mitochondria] + 10 NADH [mitochondria]. (No9), encoded by ACAA2.
- 2.8637e-08 prot_Q9H845 [extracellular] + pmet_HMR_3424 [mitochondria] -> 11 acetyl-CoA [mitochondria] + 8 FADH2 [mitochondria] + 10 H+ [mitochondria] + 10 NADH [mitochondria]. (No10), encoded by ACAD9.
- 10,13,16-docosatrienoyl-CoA + 10 CoA + 7 FAD + 10 H2O + 10 NAD+ -> pmet_HMR_3425 in the mitochondria. (arm), encoded by ACAA1 or HSD17B10 or ACADVL or HADHA or ACADM or ECHS1 or HADHB or HADH or ACAA2 or ACAD9.
- 1.8769e-05 prot_P09110 [extracellular] + pmet_HMR_3425 [mitochondria] -> 11 acetyl-CoA [mitochondria] + 7 FADH2 [mitochondria] + 10 H+ [mitochondria] + 10 NADH [mitochondria]. (No1), encoded by ACAA1.
- 1.5288e-06 prot_Q99714 [extracellular] + pmet_HMR_3425 [mitochondria] -> 11 acetyl-CoA [mitochondria] + 7 FADH2 [mitochondria] + 10 H+ [mitochondria] + 10 NADH [mitochondria]. (No2), encoded by HSD17B10.
- 6.825e-06 prot_P49748 [extracellular] + pmet_HMR_3425 [mitochondria] -> 11 acetyl-CoA [mitochondria] + 7 FADH2 [mitochondria] + 10 H+ [mitochondria] + 10 NADH [mitochondria]. (No3), encoded by ACADVL.
- 2.3837e-06 prot_P40939 [extracellular] + pmet_HMR_3425 [mitochondria] -> 11 acetyl-CoA [mitochondria] + 7 FADH2 [mitochondria] + 10 H+ [mitochondria] + 10 NADH [mitochondria]. (No4), encoded by HADHA.
- 1.4468e-05 prot_P11310 [extracellular] + pmet_HMR_3425 [mitochondria] -> 11 acetyl-CoA [mitochondria] + 7 FADH2 [mitochondria] + 10 H+ [mitochondria] + 10 NADH [mitochondria]. (No5), encoded by ACADM.
- 4.9017e-08 prot_P30084 [extracellular] + pmet_HMR_3425 [mitochondria] -> 11 acetyl-CoA [mitochondria] + 7 FADH2 [mitochondria] + 10 H+ [mitochondria] + 10 NADH [mitochondria]. (No6), encoded by ECHS1.
- 1.8769e-05 prot_P55084 [extracellular] + pmet_HMR_3425 [mitochondria] -> 11 acetyl-CoA [mitochondria] + 7 FADH2 [mitochondria] + 10 H+ [mitochondria] + 10 NADH [mitochondria]. (No7), encoded by HADHB.
- 1.5288e-06 prot_Q16836 [extracellular] + pmet_HMR_3425 [mitochondria] -> 11 acetyl-CoA [mitochondria] + 7 FADH2 [mitochondria] + 10 H+ [mitochondria] + 10 NADH [mitochondria]. (No8), encoded by HADH.
- 1.8769e-05 prot_P42765 [extracellular] + pmet_HMR_3425 [mitochondria] -> 11 acetyl-CoA [mitochondria] + 7 FADH2 [mitochondria] + 10 H+ [mitochondria] + 10 NADH [mitochondria]. (No9), encoded by ACAA2.
- 2.8637e-08 prot_Q9H845 [extracellular] + pmet_HMR_3425 [mitochondria] -> 11 acetyl-CoA [mitochondria] + 7 FADH2 [mitochondria] + 10 H+ [mitochondria] + 10 NADH [mitochondria]. (No10), encoded by ACAD9.
- 8 CoA + 5 FAD + 8 H2O + linolenoyl-CoA + 8 NAD+ -> pmet_HMR_3426 in the mitochondria. (arm), encoded by ACAA1 or HSD17B10 or ACADVL or HADHA or ACADM or ECHS1 or HADHB or HADH or ACAA2 or ACAD9.
- 1.8769e-05 prot_P09110 [extracellular] + pmet_HMR_3426 [mitochondria] -> 9 acetyl-CoA [mitochondria] + 5 FADH2 [mitochondria] + 8 H+ [mitochondria] + 8 NADH [mitochondria]. (No1), encoded by ACAA1.
- 1.223e-06 prot_Q99714 [extracellular] + pmet_HMR_3426 [mitochondria] -> 9 acetyl-CoA [mitochondria] + 5 FADH2 [mitochondria] + 8 H+ [mitochondria] + 8 NADH [mitochondria]. (No2), encoded by HSD17B10.
- 6.825e-06 prot_P49748 [extracellular] + pmet_HMR_3426 [mitochondria] -> 9 acetyl-CoA [mitochondria] + 5 FADH2 [mitochondria] + 8 H+ [mitochondria] + 8 NADH [mitochondria]. (No3), encoded by ACADVL.
- 2.3837e-06 prot_P40939 [extracellular] + pmet_HMR_3426 [mitochondria] -> 9 acetyl-CoA [mitochondria] + 5 FADH2 [mitochondria] + 8 H+ [mitochondria] + 8 NADH [mitochondria]. (No4), encoded by HADHA.
- 1.4468e-05 prot_P11310 [extracellular] + pmet_HMR_3426 [mitochondria] -> 9 acetyl-CoA [mitochondria] + 5 FADH2 [mitochondria] + 8 H+ [mitochondria] + 8 NADH [mitochondria]. (No5), encoded by ACADM.
- 4.9017e-08 prot_P30084 [extracellular] + pmet_HMR_3426 [mitochondria] -> 9 acetyl-CoA [mitochondria] + 5 FADH2 [mitochondria] + 8 H+ [mitochondria] + 8 NADH [mitochondria]. (No6), encoded by ECHS1.
- 1.8769e-05 prot_P55084 [extracellular] + pmet_HMR_3426 [mitochondria] -> 9 acetyl-CoA [mitochondria] + 5 FADH2 [mitochondria] + 8 H+ [mitochondria] + 8 NADH [mitochondria]. (No7), encoded by HADHB.
- 1.223e-06 prot_Q16836 [extracellular] + pmet_HMR_3426 [mitochondria] -> 9 acetyl-CoA [mitochondria] + 5 FADH2 [mitochondria] + 8 H+ [mitochondria] + 8 NADH [mitochondria]. (No8), encoded by HADH.
- 1.8769e-05 prot_P42765 [extracellular] + pmet_HMR_3426 [mitochondria] -> 9 acetyl-CoA [mitochondria] + 5 FADH2 [mitochondria] + 8 H+ [mitochondria] + 8 NADH [mitochondria]. (No9), encoded by ACAA2.
- 2.8637e-08 prot_Q9H845 [extracellular] + pmet_HMR_3426 [mitochondria] -> 9 acetyl-CoA [mitochondria] + 5 FADH2 [mitochondria] + 8 H+ [mitochondria] + 8 NADH [mitochondria]. (No10), encoded by ACAD9.
- (6Z,9Z,12Z,15Z)-octadecatetraenoyl-CoA + 8 CoA + 4 FAD + 8 H2O + 8 NAD+ -> pmet_HMR_9719 in the mitochondria. (arm), encoded by ACAA1 or HSD17B10 or ACADVL or HADHA or ACADM or ECHS1 or HADHB or HADH or ACAA2 or ACAD9.
- 1.8769e-05 prot_P09110 [extracellular] + pmet_HMR_9719 [mitochondria] -> 9 acetyl-CoA [mitochondria] + 4 FADH2 [mitochondria] + 8 H+ [mitochondria] + 8 NADH [mitochondria]. (No1), encoded by ACAA1.
- 1.223e-06 prot_Q99714 [extracellular] + pmet_HMR_9719 [mitochondria] -> 9 acetyl-CoA [mitochondria] + 4 FADH2 [mitochondria] + 8 H+ [mitochondria] + 8 NADH [mitochondria]. (No2), encoded by HSD17B10.
- 6.825e-06 prot_P49748 [extracellular] + pmet_HMR_9719 [mitochondria] -> 9 acetyl-CoA [mitochondria] + 4 FADH2 [mitochondria] + 8 H+ [mitochondria] + 8 NADH [mitochondria]. (No3), encoded by ACADVL.
- 2.3837e-06 prot_P40939 [extracellular] + pmet_HMR_9719 [mitochondria] -> 9 acetyl-CoA [mitochondria] + 4 FADH2 [mitochondria] + 8 H+ [mitochondria] + 8 NADH [mitochondria]. (No4), encoded by HADHA.
- 1.4468e-05 prot_P11310 [extracellular] + pmet_HMR_9719 [mitochondria] -> 9 acetyl-CoA [mitochondria] + 4 FADH2 [mitochondria] + 8 H+ [mitochondria] + 8 NADH [mitochondria]. (No5), encoded by ACADM.
- 4.9017e-08 prot_P30084 [extracellular] + pmet_HMR_9719 [mitochondria] -> 9 acetyl-CoA [mitochondria] + 4 FADH2 [mitochondria] + 8 H+ [mitochondria] + 8 NADH [mitochondria]. (No6), encoded by ECHS1.
- 1.8769e-05 prot_P55084 [extracellular] + pmet_HMR_9719 [mitochondria] -> 9 acetyl-CoA [mitochondria] + 4 FADH2 [mitochondria] + 8 H+ [mitochondria] + 8 NADH [mitochondria]. (No7), encoded by HADHB.
- 1.223e-06 prot_Q16836 [extracellular] + pmet_HMR_9719 [mitochondria] -> 9 acetyl-CoA [mitochondria] + 4 FADH2 [mitochondria] + 8 H+ [mitochondria] + 8 NADH [mitochondria]. (No8), encoded by HADH.
- 1.8769e-05 prot_P42765 [extracellular] + pmet_HMR_9719 [mitochondria] -> 9 acetyl-CoA [mitochondria] + 4 FADH2 [mitochondria] + 8 H+ [mitochondria] + 8 NADH [mitochondria]. (No9), encoded by ACAA2.
- 2.8637e-08 prot_Q9H845 [extracellular] + pmet_HMR_9719 [mitochondria] -> 9 acetyl-CoA [mitochondria] + 4 FADH2 [mitochondria] + 8 H+ [mitochondria] + 8 NADH [mitochondria]. (No10), encoded by ACAD9.
- (8Z,11Z,14Z,17Z)-eicosatetraenoyl-CoA + 9 CoA + 5 FAD + 9 H2O + 9 NAD+ -> pmet_HMR_3427 in the mitochondria. (arm), encoded by ACAA1 or HSD17B10 or ACADVL or HADHA or ACADM or ECHS1 or HADHB or HADH or ACAA2 or ACAD9.
- 1.8769e-05 prot_P09110 [extracellular] + pmet_HMR_3427 [mitochondria] -> 10 acetyl-CoA [mitochondria] + 5 FADH2 [mitochondria] + 9 H+ [mitochondria] + 9 NADH [mitochondria]. (No1), encoded by ACAA1.
- 1.3759e-06 prot_Q99714 [extracellular] + pmet_HMR_3427 [mitochondria] -> 10 acetyl-CoA [mitochondria] + 5 FADH2 [mitochondria] + 9 H+ [mitochondria] + 9 NADH [mitochondria]. (No2), encoded by HSD17B10.
- 6.825e-06 prot_P49748 [extracellular] + pmet_HMR_3427 [mitochondria] -> 10 acetyl-CoA [mitochondria] + 5 FADH2 [mitochondria] + 9 H+ [mitochondria] + 9 NADH [mitochondria]. (No3), encoded by ACADVL.
- 2.3837e-06 prot_P40939 [extracellular] + pmet_HMR_3427 [mitochondria] -> 10 acetyl-CoA [mitochondria] + 5 FADH2 [mitochondria] + 9 H+ [mitochondria] + 9 NADH [mitochondria]. (No4), encoded by HADHA.
- 1.4468e-05 prot_P11310 [extracellular] + pmet_HMR_3427 [mitochondria] -> 10 acetyl-CoA [mitochondria] + 5 FADH2 [mitochondria] + 9 H+ [mitochondria] + 9 NADH [mitochondria]. (No5), encoded by ACADM.
- 4.9017e-08 prot_P30084 [extracellular] + pmet_HMR_3427 [mitochondria] -> 10 acetyl-CoA [mitochondria] + 5 FADH2 [mitochondria] + 9 H+ [mitochondria] + 9 NADH [mitochondria]. (No6), encoded by ECHS1.
- 1.8769e-05 prot_P55084 [extracellular] + pmet_HMR_3427 [mitochondria] -> 10 acetyl-CoA [mitochondria] + 5 FADH2 [mitochondria] + 9 H+ [mitochondria] + 9 NADH [mitochondria]. (No7), encoded by HADHB.
- 1.3759e-06 prot_Q16836 [extracellular] + pmet_HMR_3427 [mitochondria] -> 10 acetyl-CoA [mitochondria] + 5 FADH2 [mitochondria] + 9 H+ [mitochondria] + 9 NADH [mitochondria]. (No8), encoded by HADH.
- 1.8769e-05 prot_P42765 [extracellular] + pmet_HMR_3427 [mitochondria] -> 10 acetyl-CoA [mitochondria] + 5 FADH2 [mitochondria] + 9 H+ [mitochondria] + 9 NADH [mitochondria]. (No9), encoded by ACAA2.
- 2.8637e-08 prot_Q9H845 [extracellular] + pmet_HMR_3427 [mitochondria] -> 10 acetyl-CoA [mitochondria] + 5 FADH2 [mitochondria] + 9 H+ [mitochondria] + 9 NADH [mitochondria]. (No10), encoded by ACAD9.
- (5Z,8Z,11Z,14Z,17Z)-eicosapentaenoyl-CoA + 9 CoA + 4 FAD + 9 H2O + 9 NAD+ -> pmet_HMR_3428 in the mitochondria. (arm), encoded by ACAA1 or HSD17B10 or ACADVL or HADHA or ACADM or ECHS1 or HADHB or HADH or ACAA2 or ACAD9.
- 1.8769e-05 prot_P09110 [extracellular] + pmet_HMR_3428 [mitochondria] -> 10 acetyl-CoA [mitochondria] + 4 FADH2 [mitochondria] + 9 H+ [mitochondria] + 9 NADH [mitochondria]. (No1), encoded by ACAA1.
- 1.3759e-06 prot_Q99714 [extracellular] + pmet_HMR_3428 [mitochondria] -> 10 acetyl-CoA [mitochondria] + 4 FADH2 [mitochondria] + 9 H+ [mitochondria] + 9 NADH [mitochondria]. (No2), encoded by HSD17B10.
- 6.825e-06 prot_P49748 [extracellular] + pmet_HMR_3428 [mitochondria] -> 10 acetyl-CoA [mitochondria] + 4 FADH2 [mitochondria] + 9 H+ [mitochondria] + 9 NADH [mitochondria]. (No3), encoded by ACADVL.
- 2.3837e-06 prot_P40939 [extracellular] + pmet_HMR_3428 [mitochondria] -> 10 acetyl-CoA [mitochondria] + 4 FADH2 [mitochondria] + 9 H+ [mitochondria] + 9 NADH [mitochondria]. (No4), encoded by HADHA.
- 1.4468e-05 prot_P11310 [extracellular] + pmet_HMR_3428 [mitochondria] -> 10 acetyl-CoA [mitochondria] + 4 FADH2 [mitochondria] + 9 H+ [mitochondria] + 9 NADH [mitochondria]. (No5), encoded by ACADM.
- 4.9017e-08 prot_P30084 [extracellular] + pmet_HMR_3428 [mitochondria] -> 10 acetyl-CoA [mitochondria] + 4 FADH2 [mitochondria] + 9 H+ [mitochondria] + 9 NADH [mitochondria]. (No6), encoded by ECHS1.
- 1.8769e-05 prot_P55084 [extracellular] + pmet_HMR_3428 [mitochondria] -> 10 acetyl-CoA [mitochondria] + 4 FADH2 [mitochondria] + 9 H+ [mitochondria] + 9 NADH [mitochondria]. (No7), encoded by HADHB.
- 1.3759e-06 prot_Q16836 [extracellular] + pmet_HMR_3428 [mitochondria] -> 10 acetyl-CoA [mitochondria] + 4 FADH2 [mitochondria] + 9 H+ [mitochondria] + 9 NADH [mitochondria]. (No8), encoded by HADH.
- 1.8769e-05 prot_P42765 [extracellular] + pmet_HMR_3428 [mitochondria] -> 10 acetyl-CoA [mitochondria] + 4 FADH2 [mitochondria] + 9 H+ [mitochondria] + 9 NADH [mitochondria]. (No9), encoded by ACAA2.
- 2.8637e-08 prot_Q9H845 [extracellular] + pmet_HMR_3428 [mitochondria] -> 10 acetyl-CoA [mitochondria] + 4 FADH2 [mitochondria] + 9 H+ [mitochondria] + 9 NADH [mitochondria]. (No10), encoded by ACAD9.
- (7Z,10Z,13Z,16Z,19Z)-docosapentaenoyl-CoA + 10 CoA + 5 FAD + 10 H2O + 10 NAD+ -> pmet_HMR_3429 in the mitochondria. (arm), encoded by ACAA1 or HSD17B10 or ACADVL or HADHA or ACADM or ECHS1 or HADHB or HADH or ACAA2 or ACAD9.
- 1.8769e-05 prot_P09110 [extracellular] + pmet_HMR_3429 [mitochondria] -> 11 acetyl-CoA [mitochondria] + 5 FADH2 [mitochondria] + 10 H+ [mitochondria] + 10 NADH [mitochondria]. (No1), encoded by ACAA1.
- 1.5288e-06 prot_Q99714 [extracellular] + pmet_HMR_3429 [mitochondria] -> 11 acetyl-CoA [mitochondria] + 5 FADH2 [mitochondria] + 10 H+ [mitochondria] + 10 NADH [mitochondria]. (No2), encoded by HSD17B10.
- 6.825e-06 prot_P49748 [extracellular] + pmet_HMR_3429 [mitochondria] -> 11 acetyl-CoA [mitochondria] + 5 FADH2 [mitochondria] + 10 H+ [mitochondria] + 10 NADH [mitochondria]. (No3), encoded by ACADVL.
- 2.3837e-06 prot_P40939 [extracellular] + pmet_HMR_3429 [mitochondria] -> 11 acetyl-CoA [mitochondria] + 5 FADH2 [mitochondria] + 10 H+ [mitochondria] + 10 NADH [mitochondria]. (No4), encoded by HADHA.
- 1.4468e-05 prot_P11310 [extracellular] + pmet_HMR_3429 [mitochondria] -> 11 acetyl-CoA [mitochondria] + 5 FADH2 [mitochondria] + 10 H+ [mitochondria] + 10 NADH [mitochondria]. (No5), encoded by ACADM.
- 4.9017e-08 prot_P30084 [extracellular] + pmet_HMR_3429 [mitochondria] -> 11 acetyl-CoA [mitochondria] + 5 FADH2 [mitochondria] + 10 H+ [mitochondria] + 10 NADH [mitochondria]. (No6), encoded by ECHS1.
- 1.8769e-05 prot_P55084 [extracellular] + pmet_HMR_3429 [mitochondria] -> 11 acetyl-CoA [mitochondria] + 5 FADH2 [mitochondria] + 10 H+ [mitochondria] + 10 NADH [mitochondria]. (No7), encoded by HADHB.
- 1.5288e-06 prot_Q16836 [extracellular] + pmet_HMR_3429 [mitochondria] -> 11 acetyl-CoA [mitochondria] + 5 FADH2 [mitochondria] + 10 H+ [mitochondria] + 10 NADH [mitochondria]. (No8), encoded by HADH.
- 1.8769e-05 prot_P42765 [extracellular] + pmet_HMR_3429 [mitochondria] -> 11 acetyl-CoA [mitochondria] + 5 FADH2 [mitochondria] + 10 H+ [mitochondria] + 10 NADH [mitochondria]. (No9), encoded by ACAA2.
- 2.8637e-08 prot_Q9H845 [extracellular] + pmet_HMR_3429 [mitochondria] -> 11 acetyl-CoA [mitochondria] + 5 FADH2 [mitochondria] + 10 H+ [mitochondria] + 10 NADH [mitochondria]. (No10), encoded by ACAD9.
- (4Z,7Z,10Z,13Z,16Z,19Z)-docosahexaenoyl-CoA + 10 CoA + 4 FAD + 10 H2O + 10 NAD+ -> pmet_HMR_3430 in the mitochondria. (arm), encoded by ACAA1 or HSD17B10 or ACADVL or HADHA or ACADM or ECHS1 or HADHB or HADH or ACAA2 or ACAD9.
- 1.8769e-05 prot_P09110 [extracellular] + pmet_HMR_3430 [mitochondria] -> 11 acetyl-CoA [mitochondria] + 4 FADH2 [mitochondria] + 10 H+ [mitochondria] + 10 NADH [mitochondria]. (No1), encoded by ACAA1.
- 1.5288e-06 prot_Q99714 [extracellular] + pmet_HMR_3430 [mitochondria] -> 11 acetyl-CoA [mitochondria] + 4 FADH2 [mitochondria] + 10 H+ [mitochondria] + 10 NADH [mitochondria]. (No2), encoded by HSD17B10.
- 6.825e-06 prot_P49748 [extracellular] + pmet_HMR_3430 [mitochondria] -> 11 acetyl-CoA [mitochondria] + 4 FADH2 [mitochondria] + 10 H+ [mitochondria] + 10 NADH [mitochondria]. (No3), encoded by ACADVL.
- 2.3837e-06 prot_P40939 [extracellular] + pmet_HMR_3430 [mitochondria] -> 11 acetyl-CoA [mitochondria] + 4 FADH2 [mitochondria] + 10 H+ [mitochondria] + 10 NADH [mitochondria]. (No4), encoded by HADHA.
- 1.4468e-05 prot_P11310 [extracellular] + pmet_HMR_3430 [mitochondria] -> 11 acetyl-CoA [mitochondria] + 4 FADH2 [mitochondria] + 10 H+ [mitochondria] + 10 NADH [mitochondria]. (No5), encoded by ACADM.
- 4.9017e-08 prot_P30084 [extracellular] + pmet_HMR_3430 [mitochondria] -> 11 acetyl-CoA [mitochondria] + 4 FADH2 [mitochondria] + 10 H+ [mitochondria] + 10 NADH [mitochondria]. (No6), encoded by ECHS1.
- 1.8769e-05 prot_P55084 [extracellular] + pmet_HMR_3430 [mitochondria] -> 11 acetyl-CoA [mitochondria] + 4 FADH2 [mitochondria] + 10 H+ [mitochondria] + 10 NADH [mitochondria]. (No7), encoded by HADHB.
- 1.5288e-06 prot_Q16836 [extracellular] + pmet_HMR_3430 [mitochondria] -> 11 acetyl-CoA [mitochondria] + 4 FADH2 [mitochondria] + 10 H+ [mitochondria] + 10 NADH [mitochondria]. (No8), encoded by HADH.
- 1.8769e-05 prot_P42765 [extracellular] + pmet_HMR_3430 [mitochondria] -> 11 acetyl-CoA [mitochondria] + 4 FADH2 [mitochondria] + 10 H+ [mitochondria] + 10 NADH [mitochondria]. (No9), encoded by ACAA2.
- 2.8637e-08 prot_Q9H845 [extracellular] + pmet_HMR_3430 [mitochondria] -> 11 acetyl-CoA [mitochondria] + 4 FADH2 [mitochondria] + 10 H+ [mitochondria] + 10 NADH [mitochondria]. (No10), encoded by ACAD9.
- (11Z,14Z,17Z)-eicosatrienoyl-CoA + 9 CoA + 6 FAD + 9 H2O + 9 NAD+ -> pmet_HMR_3431 in the mitochondria. (arm), encoded by ACAA1 or HSD17B10 or ACADVL or HADHA or ACADM or ECHS1 or HADHB or HADH or ACAA2 or ACAD9.
- 1.8769e-05 prot_P09110 [extracellular] + pmet_HMR_3431 [mitochondria] -> 10 acetyl-CoA [mitochondria] + 6 FADH2 [mitochondria] + 9 H+ [mitochondria] + 9 NADH [mitochondria]. (No1), encoded by ACAA1.
- 1.3759e-06 prot_Q99714 [extracellular] + pmet_HMR_3431 [mitochondria] -> 10 acetyl-CoA [mitochondria] + 6 FADH2 [mitochondria] + 9 H+ [mitochondria] + 9 NADH [mitochondria]. (No2), encoded by HSD17B10.
- 6.825e-06 prot_P49748 [extracellular] + pmet_HMR_3431 [mitochondria] -> 10 acetyl-CoA [mitochondria] + 6 FADH2 [mitochondria] + 9 H+ [mitochondria] + 9 NADH [mitochondria]. (No3), encoded by ACADVL.
- 2.3837e-06 prot_P40939 [extracellular] + pmet_HMR_3431 [mitochondria] -> 10 acetyl-CoA [mitochondria] + 6 FADH2 [mitochondria] + 9 H+ [mitochondria] + 9 NADH [mitochondria]. (No4), encoded by HADHA.
- 1.4468e-05 prot_P11310 [extracellular] + pmet_HMR_3431 [mitochondria] -> 10 acetyl-CoA [mitochondria] + 6 FADH2 [mitochondria] + 9 H+ [mitochondria] + 9 NADH [mitochondria]. (No5), encoded by ACADM.
- 4.9017e-08 prot_P30084 [extracellular] + pmet_HMR_3431 [mitochondria] -> 10 acetyl-CoA [mitochondria] + 6 FADH2 [mitochondria] + 9 H+ [mitochondria] + 9 NADH [mitochondria]. (No6), encoded by ECHS1.
- 1.8769e-05 prot_P55084 [extracellular] + pmet_HMR_3431 [mitochondria] -> 10 acetyl-CoA [mitochondria] + 6 FADH2 [mitochondria] + 9 H+ [mitochondria] + 9 NADH [mitochondria]. (No7), encoded by HADHB.
- 1.3759e-06 prot_Q16836 [extracellular] + pmet_HMR_3431 [mitochondria] -> 10 acetyl-CoA [mitochondria] + 6 FADH2 [mitochondria] + 9 H+ [mitochondria] + 9 NADH [mitochondria]. (No8), encoded by HADH.
- 1.8769e-05 prot_P42765 [extracellular] + pmet_HMR_3431 [mitochondria] -> 10 acetyl-CoA [mitochondria] + 6 FADH2 [mitochondria] + 9 H+ [mitochondria] + 9 NADH [mitochondria]. (No9), encoded by ACAA2.
- 2.8637e-08 prot_Q9H845 [extracellular] + pmet_HMR_3431 [mitochondria] -> 10 acetyl-CoA [mitochondria] + 6 FADH2 [mitochondria] + 9 H+ [mitochondria] + 9 NADH [mitochondria]. (No10), encoded by ACAD9.
- 13,16,19-docosatrienoyl-CoA + 10 CoA + 7 FAD + 10 H2O + 10 NAD+ -> pmet_HMR_3432 in the mitochondria. (arm), encoded by ACAA1 or HSD17B10 or ACADVL or HADHA or ACADM or ECHS1 or HADHB or HADH or ACAA2 or ACAD9.
- 1.8769e-05 prot_P09110 [extracellular] + pmet_HMR_3432 [mitochondria] -> 11 acetyl-CoA [mitochondria] + 7 FADH2 [mitochondria] + 10 H+ [mitochondria] + 10 NADH [mitochondria]. (No1), encoded by ACAA1.
- 1.5288e-06 prot_Q99714 [extracellular] + pmet_HMR_3432 [mitochondria] -> 11 acetyl-CoA [mitochondria] + 7 FADH2 [mitochondria] + 10 H+ [mitochondria] + 10 NADH [mitochondria]. (No2), encoded by HSD17B10.
- 6.825e-06 prot_P49748 [extracellular] + pmet_HMR_3432 [mitochondria] -> 11 acetyl-CoA [mitochondria] + 7 FADH2 [mitochondria] + 10 H+ [mitochondria] + 10 NADH [mitochondria]. (No3), encoded by ACADVL.
- 2.3837e-06 prot_P40939 [extracellular] + pmet_HMR_3432 [mitochondria] -> 11 acetyl-CoA [mitochondria] + 7 FADH2 [mitochondria] + 10 H+ [mitochondria] + 10 NADH [mitochondria]. (No4), encoded by HADHA.
- 1.4468e-05 prot_P11310 [extracellular] + pmet_HMR_3432 [mitochondria] -> 11 acetyl-CoA [mitochondria] + 7 FADH2 [mitochondria] + 10 H+ [mitochondria] + 10 NADH [mitochondria]. (No5), encoded by ACADM.
- 4.9017e-08 prot_P30084 [extracellular] + pmet_HMR_3432 [mitochondria] -> 11 acetyl-CoA [mitochondria] + 7 FADH2 [mitochondria] + 10 H+ [mitochondria] + 10 NADH [mitochondria]. (No6), encoded by ECHS1.
- 1.8769e-05 prot_P55084 [extracellular] + pmet_HMR_3432 [mitochondria] -> 11 acetyl-CoA [mitochondria] + 7 FADH2 [mitochondria] + 10 H+ [mitochondria] + 10 NADH [mitochondria]. (No7), encoded by HADHB.
- 1.5288e-06 prot_Q16836 [extracellular] + pmet_HMR_3432 [mitochondria] -> 11 acetyl-CoA [mitochondria] + 7 FADH2 [mitochondria] + 10 H+ [mitochondria] + 10 NADH [mitochondria]. (No8), encoded by HADH.
- 1.8769e-05 prot_P42765 [extracellular] + pmet_HMR_3432 [mitochondria] -> 11 acetyl-CoA [mitochondria] + 7 FADH2 [mitochondria] + 10 H+ [mitochondria] + 10 NADH [mitochondria]. (No9), encoded by ACAA2.
- 2.8637e-08 prot_Q9H845 [extracellular] + pmet_HMR_3432 [mitochondria] -> 11 acetyl-CoA [mitochondria] + 7 FADH2 [mitochondria] + 10 H+ [mitochondria] + 10 NADH [mitochondria]. (No10), encoded by ACAD9.
- 10,13,16,19-docosatetraenoyl-CoA + 10 CoA + 6 FAD + 10 H2O + 10 NAD+ -> pmet_HMR_3433 in the mitochondria. (arm), encoded by ACAA1 or HSD17B10 or ACADVL or HADHA or ACADM or ECHS1 or HADHB or HADH or ACAA2 or ACAD9.
- 1.8769e-05 prot_P09110 [extracellular] + pmet_HMR_3433 [mitochondria] -> 11 acetyl-CoA [mitochondria] + 6 FADH2 [mitochondria] + 10 H+ [mitochondria] + 10 NADH [mitochondria]. (No1), encoded by ACAA1.
- 1.5288e-06 prot_Q99714 [extracellular] + pmet_HMR_3433 [mitochondria] -> 11 acetyl-CoA [mitochondria] + 6 FADH2 [mitochondria] + 10 H+ [mitochondria] + 10 NADH [mitochondria]. (No2), encoded by HSD17B10.
- 6.825e-06 prot_P49748 [extracellular] + pmet_HMR_3433 [mitochondria] -> 11 acetyl-CoA [mitochondria] + 6 FADH2 [mitochondria] + 10 H+ [mitochondria] + 10 NADH [mitochondria]. (No3), encoded by ACADVL.
- 2.3837e-06 prot_P40939 [extracellular] + pmet_HMR_3433 [mitochondria] -> 11 acetyl-CoA [mitochondria] + 6 FADH2 [mitochondria] + 10 H+ [mitochondria] + 10 NADH [mitochondria]. (No4), encoded by HADHA.
- 1.4468e-05 prot_P11310 [extracellular] + pmet_HMR_3433 [mitochondria] -> 11 acetyl-CoA [mitochondria] + 6 FADH2 [mitochondria] + 10 H+ [mitochondria] + 10 NADH [mitochondria]. (No5), encoded by ACADM.
- 4.9017e-08 prot_P30084 [extracellular] + pmet_HMR_3433 [mitochondria] -> 11 acetyl-CoA [mitochondria] + 6 FADH2 [mitochondria] + 10 H+ [mitochondria] + 10 NADH [mitochondria]. (No6), encoded by ECHS1.
- 1.8769e-05 prot_P55084 [extracellular] + pmet_HMR_3433 [mitochondria] -> 11 acetyl-CoA [mitochondria] + 6 FADH2 [mitochondria] + 10 H+ [mitochondria] + 10 NADH [mitochondria]. (No7), encoded by HADHB.
- 1.5288e-06 prot_Q16836 [extracellular] + pmet_HMR_3433 [mitochondria] -> 11 acetyl-CoA [mitochondria] + 6 FADH2 [mitochondria] + 10 H+ [mitochondria] + 10 NADH [mitochondria]. (No8), encoded by HADH.
- 1.8769e-05 prot_P42765 [extracellular] + pmet_HMR_3433 [mitochondria] -> 11 acetyl-CoA [mitochondria] + 6 FADH2 [mitochondria] + 10 H+ [mitochondria] + 10 NADH [mitochondria]. (No9), encoded by ACAA2.
- 2.8637e-08 prot_Q9H845 [extracellular] + pmet_HMR_3433 [mitochondria] -> 11 acetyl-CoA [mitochondria] + 6 FADH2 [mitochondria] + 10 H+ [mitochondria] + 10 NADH [mitochondria]. (No10), encoded by ACAD9.